One subsystem of iJN678 (mtefagh/sparseQFCA.jl), a genome-scale metabolic model of an organism or community that the file does not name: 6 reactions and 2 genes.
The model file names no subsystems; reactions are grouped by the subsystem or pathway that their identifiers have in BiGG, VMH, KEGG or MetaCyc, so a group may be only a fragment of its pathway.

- H+ + Magnesium protoporphyrin monomethyl ester + NADPH + O2 => H2O + 13(1)-Hydroxy-magnesium-protoporphyrin IX 13-monomethyl ester + NADP+ in the cytosol. magnesium-protoporphyrin-IX 13-monomethyl ester,NADPH oxygen oxidoreductase (hydroxylating) (EC 1.14.13.81), encoded by sll1214.
- 13(1)-Hydroxy-magnesium-protoporphyrin IX 13-monomethyl ester + NADP+ => H+ + NADPH + 13(1)-Oxo-magnesium-protoporphyrin IX 13-monomethyl ester in the cytosol. Magnesium-protoporphyrin-IX 13-monomethyl ester,NADPH, encoded by bchE.
- H+ + NADPH + O2 + 13(1)-Oxo-magnesium-protoporphyrin IX 13-monomethyl ester => Divinylprotochlorophyllide + 2 H2O + NADP+ in the cytosol. Magnesium-protoporphyrin-IX 13-monomethyl ester NADPH oxygen oxidoreductase (hydroxylating) (EC 1.14.13.81), encoded by sll1214.
- NADP+ + 13(1)-Oxo-magnesium-protoporphyrin IX 13-monomethyl ester => Divinylprotochlorophyllide + H+ + NADPH in the cytosol. magnesium-protoporphyrin-IX 13-monomethyl ester,NADPH, encoded by bchE.
- H+ + 13(1)-Hydroxy-magnesium-protoporphyrin IX 13-monomethyl ester + NADPH + O2 => 2 H2O + NADP+ + 13(1)-Oxo-magnesium-protoporphyrin IX 13-monomethyl ester in the cytosol. Magnesium-protoporphyrin-IX 13-monomethyl ester,NADPH oxygen oxidoreductase (hydroxylating) (EC 1.14.13.81), encoded by sll1214.
- H2O + Magnesium protoporphyrin monomethyl ester + NADP+ => H+ + 13(1)-Hydroxy-magnesium-protoporphyrin IX 13-monomethyl ester + NADPH in the cytosol. magnesium-protoporphyrin-IX 13-monomethyl ester,NADPH h2o oxidoreductase (hydroxylating), encoded by bchE.

Subsystem: Porphyrin and chlorophyll metabolism